One subsystem of EMBL GEMs Eubacterium ramulus ATCC 29099, a genome-scale metabolic model of Eubacterium ramulus ATCC 29099: 7 reactions and 7 genes.
The model file names no subsystems; reactions are grouped by the subsystem or pathway that their identifiers have in BiGG, VMH, KEGG or MetaCyc, so a group may be only a fragment of its pathway.

- Acetate + ATP <=> Acetyl phosphate + ADP in the cytosol. Acetate kinase (EC 2.7.2.15), encoded by ACIRUQ_RS04225.
- Acetyl-CoA + Phosphate <=> Acetyl phosphate + CoA in the cytosol. Phosphotransacetylase (EC 2.3.1.8), encoded by pta or WP_044962587.1.
- Reduced glutathione + D-Lactaldehyde + NAD+ <=> H+ + (R)-S-Lactoylglutathione + NADH in the cytosol. D-Lactaldehyde NAD+ oxidoreductase (glutathione-formylating), no gene assigned.
- D-Lactate + NAD+ <=> H+ + NADH + Pyruvate in the cytosol. D-lactate dehydrogenase (EC 1.1.1.28), no gene assigned.
- CoA + Pyruvate => Acetyl-CoA + Formate in the cytosol. Pyruvate formate lyase (EC 2.3.1.54), encoded by WP_021738015.1 or (WP_021738014.1 and WP_021738015.1).
- H+ + Oxaloacetate => CO2 + Pyruvate in the cytosol. Oxaloacetate decarboxylase (EC 4.1.1.3), encoded by WP_044963745.1 or (ACIRUQ_RS03230 and WP_044963745.1).
- H+ [cytosol] + 2 Sodium [cytosol] + Oxaloacetate [cytosol] => CO2 [cytosol] + Pyruvate [cytosol] + 2 Sodium [periplasm]. Oxaloacetate decarboxylase sodium pump, no gene assigned.

Subsystem: Pyruvate metabolism